One subsystem of Path2Models BMID000000140236, a genome-scale metabolic model of Azospira oryzae (strain ATCC BAA-33 / DSM 13638 / PS): 2 reactions and 1 gene.
The model assigns no subsystems; reactions are grouped by the KEGG pathway of their KEGG reaction, so a group may be only a fragment of its pathway. Arrows are two-way because the pipeline did not curate directions.

1. 4-fluoromuconolactone lactonohydrolase, EC 3.1.1.45
   H2O + 4-Fluoromuconolactone <-> 2 H(+) + maleylacetate + fluoride  (intracellular)
   Genes: Dsui_0436

2. 5-fluoromuconolactone lactonohydrolase, EC 3.1.1.45
   H2O + 5-Fluoromuconolactone <-> 2 H(+) + maleylacetate + fluoride  (intracellular)
   Genes: Dsui_0436

Subsystem: Fluorobenzoate degradation